GCF_009876345.1 (pascalaldo/bigg_models_data): Riboflavin metabolism
Organism: an organism or community that the file does not name
3 reactions and 5 genes.
The model file names no subsystems; reactions are grouped by the subsystem or pathway that their identifiers have in BiGG, VMH, KEGG or MetaCyc, so a group may be only a fragment of its pathway.

1. Acid phosphatase (FMN), EC 3.1.3.102, 3.1.3.2
   FMN C17H19N4O9P + H2O => Phosphate + Riboflavin C17H20N4O6  (cytosol)
   Genes: CLOINNGCF_009876345_11620 or CLOINNGCF_009876345_14060 or CLOINNGCF_009876345_16835

2. GTP cyclohydrolase II
   GTP + 3 H2O => 2 5 Diamino 6 hydroxy 4 5 phosphoribosylamino pyrimidine + Formate + 2 H+ + Diphosphate  (cytosol)
   Genes: CLOINNGCF_009876345_07825

3. Diaminohydroxyphosphoribosylaminopyrimidine deaminase
   2 5 Diamino 6 hydroxy 4 5 phosphoribosylamino pyrimidine + H2O + H+ => 5-Amino-6-(5'-phosphoribosylamino)uracil + Ammonium  (cytosol)
   Genes: CLOINNGCF_009876345_07835